Gut microbiome atlas model msp_0389: Nicotinate and nicotinamide metabolism
Organism: Faecalibacterium prausnitzii 4 (metagenomic species pangenome msp_0389)
17 reactions.
The model file names no subsystems; reactions are grouped by the subsystem or pathway that their identifiers have in BiGG, VMH, KEGG or MetaCyc, so a group may be only a fragment of its pathway.

1. NAD+ phosphohydrolase (rxn00076), EC 3.6.1.22, 3.6.1.9
   H2O + NAD -> AMP + Nicotinamide ribonucleotide  (cytosol)

2. ATP:nicotinamide-nucleotide adenylyltransferase (rxn00105), EC 2.7.7.1, 2.7.7.18
   ATP + Nicotinamide ribonucleotide <-> NAD + PPi  (cytosol)

3. Nicotinamide-D-ribonucleotide amidohydrolase (rxn01669), EC 3.5.1.42
   H2O + Nicotinamide ribonucleotide -> NH3 + Nicotinate ribonucleotide  (cytosol)

4. Nicotinate D-ribonucleotide:pyrophosphate phosphoribosyltransferase (rxn01265), EC 2.4.2.11
   PPi + Nicotinate ribonucleotide <-> H+ + PRPP + Niacin  (cytosol)

5. Nicotinate D-ribonucleoside:orthophosphate ribosyltransferase (rxn01647), EC 2.4.2.1
   Phosphate + Nicotinate D-ribonucleoside <-> Niacin + Ribose 1-phosphate  (cytosol)

6. N-Ribosylnicotinamide:orthophosphate ribosyltransferase (rxn01646), EC 2.4.2.1
   Phosphate + N-Ribosylnicotinamide <-> Nicotinamide + Ribose 1-phosphate  (cytosol)

7. ATP:nicotinamide-nucleotide adenylyltransferase (rxn02155), EC 2.7.7.1, 2.7.7.18
   ATP + Nicotinate ribonucleotide <-> PPi + Deamido-NAD  (cytosol)

8. Deamino-NAD+:ammonia ligase (AMP-forming) (rxn00138), EC 6.3.1.5
   ATP + NH3 + Deamido-NAD -> NAD + PPi + AMP  (cytosol)

9. Deamido-NAD+:L-glutamine amido-ligase (AMP-forming) (rxn00190), EC 6.3.5.1
   H2O + ATP + L-Glutamine + Deamido-NAD -> NAD + PPi + AMP + L-Glutamate  (cytosol)

10. Deamino-NAD+ nucleotidohydrolase (rxn02154), EC 3.6.1.9, 3.6.1.22
   H2O + Deamido-NAD -> AMP + Nicotinate ribonucleotide  (cytosol)

11. Nicotinate D-ribonucleotide phosphohydrolase (rxn02400), EC 3.1.3.5
   H2O + Nicotinate ribonucleotide -> Phosphate + H+ + Nicotinate D-ribonucleoside  (cytosol)

12. Nicotinamide ribonucleotide phosphohydrolase (rxn01670), EC 3.1.3.5
   H2O + Nicotinamide ribonucleotide -> Phosphate + H+ + N-Ribosylnicotinamide  (cytosol)

13. ATP:NAD+ 2'-phosphotransferase (rxn00077), EC 2.7.1.23
   ATP + NAD -> NADP + ADP  (cytosol)

14. nicotinate:NADP+ 6-oxidoreductase (hydroxylating) (rxn01261), EC 1.17.1.5
   NADPH + H+ + 6-Hydroxynicotinate -> H2O + NADP + Niacin  (cytosol)

15. 2,3-Dimethylmalate hydro-lyase (rxn02202), EC 4.2.1.85
   2,3-Dimethylmalate <-> H2O + Dimethylmaleic acid  (cytosol)

16. L-aspartate:NADP+ oxidoreductase (deaminating) (rxn05117), EC 1.4.1.21
   NADP + L-Aspartate -> NADPH + 2 H+ + Iminoaspartate  (cytosol)

17. L-aspartate:NAD+ oxidoreductase (deaminating) (rxn05119), EC 1.4.1.21
   NAD + L-Aspartate -> NADH + 2 H+ + Iminoaspartate  (cytosol)